new_model_v2 (LewisLabUCSD/celegans_reconciliation): flavin biosynthesis (mammalian)
Organism: an organism or community that the file does not name
3 reactions and 3 genes.

reaction | equation | compartment | EC | gene rule | PMID
ATP-dependent riboflavin kinase | ATP + Riboflavin => ADP + 2 H+ + FMN | cytosol | 2.7.1.26 | R10H10.6 | -
FAD synthetase | ATP + 2 H+ + FMN => Diphosphate + FAD | cytosol | 2.7.7.2 | R53.1 | -
RXN909_220_c | Phosphate + Riboflavin => H2O + FMN | cytosol | 3.1.3.2 | B0361.7 | -

Genes: R53.1, R10H10.6, B0361.7